NAD metabolism in Staphylococcus aureus M0547
Subsystem of AGORA2 Staphylococcus aureus M0547, a genome-scale metabolic model of Staphylococcus aureus M0547, version 2.01. It holds 10 reactions and 8 genes.

1. NAD Kinase, EC 2.7.1.23
   ATP + NAD+ -> ADP + H+ + NADP+  (cytosol)
   Genes: U1U_RS12725

2. NAD kinase (dTTP), EC 2.7.1.23
   dTTP + NAD+ -> dTDP + H+ + NADP+  (cytosol)
   Genes: U1U_RS12725

3. Purine-Nucleoside Phosphorylase, EC 2.4.2.-, 2.4.2.1
   phosphate + N-Ribosylnicotinamide <-> H+ + Nicotinamide + alpha-D-Ribose 1-phosphate  (cytosol)
   Genes: U1U_RS05120 or U1U_RS08565

4. nicotinamidase, EC 3.5.1.19
   H2O + Nicotinamide -> Nicotinate + Ammonium  (cytosol)
   Genes: U1U_RS04145

5. NAPRTase, EC 2.4.2.11
   H+ + Nicotinate + 5-Phospho-alpha-D-ribose 1-diphosphate -> Nicotinate D-ribonucleotide + Diphosphate  (cytosol)
   Genes: U1U_RS17745

6. Nicotinate-Nucleotide Adenylyltransferase, EC 2.7.7.1, 2.7.7.18
   ATP + H+ + Nicotinate D-ribonucleotide -> Deamino-NAD+ + Diphosphate  (cytosol)
   Genes: 1158686.3.2397_4.peg

7. NAD synthase (nh3), EC 6.3.1.5, 6.3.5.1
   ATP + Deamino-NAD+ + Ammonium -> AMP + H+ + NAD+ + Diphosphate  (cytosol)
   Genes: 1158686.3.2703.peg

8. Nicotinate-nucleotide dimethylbenzimidazole phosphoribosyltransferase, EC 2.4.2.21
   5,6-Dimethylbenzimidazole + Nicotinate D-ribonucleotide -> N1-(5-Phospho-alpha-D-ribosyl)-5,6-dimethylbenzimidazole + H+ + Nicotinate  (cytosol)

9. nucleotide phosphatase, EC 2.4.2.1
   H+ + Nicotinate + alpha-D-Ribose 1-phosphate <-> Nicotinate D-ribonucleoside + phosphate  (cytosol)
   Genes: U1U_RS05120 or U1U_RS08565

10. Nicotinate D-Ribonucleotide Phosphohydrolase, EC 3.1.3.-, 3.1.3.5
   H2O + Nicotinate D-ribonucleotide -> Nicotinate D-ribonucleoside + phosphate  (cytosol)
   Genes: U1U_RS08060

Genes: U1U_RS12725, 1158686.3.2703.peg, U1U_RS17745, U1U_RS04145, 1158686.3.2397_4.peg, U1U_RS05120, U1U_RS08565, U1U_RS08060